# Cardiolipin Biosynthesis CL(22:5(4Z,7Z,10Z,13Z,16Z)/22:5(4Z,7Z,10Z,13Z,16Z)/22:6(4Z,7Z,10Z,13Z,16Z,19Z)/18:0) (SMP0095458, PW096479)

Organism: Rattus norvegicus
Category: Metabolic

## Description
Cardiolipin (CL) is an important component of the inner mitochondrial membrane where it constitutes about 20% of the total lipid composition. It is essential for the optimal function of numerous enzymes that are involved in mitochondrial energy metabolism (Wikipedia). Cardiolipin biosynthesis occurs mainly in the mitochondria, but there also exists an alternative synthesis route for CDP-diacylglycerol that takes place in the endoplasmic reticulum. This second route may supplement this pathway. All membrane-localized enzymes are coloured dark green in the image. First, dihydroxyacetone phosphate (or glycerone phosphate) from glycolysis is used by the cytosolic enzyme glycerol-3-phosphate dehydrogenase [NAD(+)] to synthesize sn-glycerol 3-phosphate. Second, the mitochondrial outer membrane enzyme glycerol-3-phosphate acyltransferase esterifies an acyl-group to the sn-1 position of sn-glycerol 3-phosphate to form 1-acyl-sn-glycerol 3-phosphate (lysophosphatidic acid or LPA). Third, the enzyme 1-acyl-sn-glycerol-3-phosphate acyltransferase converts LPA into phosphatidic acid (PA or 1,2-diacyl-sn-glycerol 3-phosphate) by esterifying an acyl-group to the sn-2 position of the glycerol backbone. PA is then transferred to the inner mitochondrial membrane to continue cardiolipin synthesis. Fourth, magnesium-dependent phosphatidate cytidylyltransferase catalyzes the conversion of PA into CDP-diacylglycerol. Fifth, CDP-diacylglycerol--glycerol-3-phosphate 3-phosphatidyltransferase synthesizes phosphatidylglycerophosphate (PGP). Sixth, phosphatidylglycerophosphatase and protein-tyrosine phosphatase dephosphorylates PGP to form phosphatidylglycerol (PG). Last, cardiolipin synthase catalyzes the synthesis of cardiolipin by transferring a phosphatidyl group from a second CDP-diacylglycerol to PG. It requires a divalent metal cation cofactor.

## Steps
1. NADH + Dihydroxyacetone phosphate + Hydrogen Ion => NAD + Glycerol 3-phosphate; enzyme: Glycerol-3-phosphate dehydrogenase [NAD(+)], cytoplasmic (Gpd1l)
2. Osbondoyl-CoA + Glycerol 3-phosphate => Coenzyme A + LPA(22:5(4Z,7Z,10Z,13Z,16Z)/0:0); enzyme: Glycerol-3-phosphate acyltransferase 2, mitochondrial (Gpat2)
3. Osbondoyl-CoA + LPA(22:5(4Z,7Z,10Z,13Z,16Z)/0:0) => Coenzyme A + PA(22:5(4Z,7Z,10Z,13Z,16Z)/22:5(4Z,7Z,10Z,13Z,16Z)); enzyme: 1-acylglycerol-3-phosphate O-acyltransferase 1
4. Transport: PA(22:5(4Z,7Z,10Z,13Z,16Z)/22:5(4Z,7Z,10Z,13Z,16Z)) [Mitochondrial Outer Membrane] => PA(22:5(4Z,7Z,10Z,13Z,16Z)/22:5(4Z,7Z,10Z,13Z,16Z)) [Mitochondrial Inner Membrane]
5. Cytidine triphosphate + PA(22:5(4Z,7Z,10Z,13Z,16Z)/22:5(4Z,7Z,10Z,13Z,16Z)) => CDP-DG(22:5(4Z,7Z,10Z,13Z,16Z)/22:5(4Z,7Z,10Z,13Z,16Z)) + Pyrophosphate; enzyme: Phosphatidate cytidylyltransferase (Cds2); EC 2.7.7.41
6. CDP-DG(22:5(4Z,7Z,10Z,13Z,16Z)/22:5(4Z,7Z,10Z,13Z,16Z)) + Glycerol 3-phosphate => Cytidine monophosphate + PGP(22:5(4Z,7Z,10Z,13Z,16Z)/22:5(4Z,7Z,10Z,13Z,16Z)); enzyme: CDP-diacylglycerol--glycerol-3-phosphate 3-phosphatidyltransferase (Pgs1); EC 2.7.8.5
7. Water + PGP(22:5(4Z,7Z,10Z,13Z,16Z)/22:5(4Z,7Z,10Z,13Z,16Z)) => Phosphate + PG(22:5(4Z,7Z,10Z,13Z,16Z)/22:5(4Z,7Z,10Z,13Z,16Z)); enzyme: Phosphatidylglycerophosphatase and protein-tyrosine phosphatase 1 (Ptpmt1)
8. CDP-DG(22:6(4Z,7Z,10Z,13Z,16Z,19Z)/18:0) + PG(22:5(4Z,7Z,10Z,13Z,16Z)/22:5(4Z,7Z,10Z,13Z,16Z)) => Cytidine monophosphate + CL(22:5(4Z,7Z,10Z,13Z,16Z)/22:5(4Z,7Z,10Z,13Z,16Z)/22:6(4Z,7Z,10Z,13Z,16Z,19Z)/18:0); enzyme: Cardiolipin synthase (CMP-forming) (Crls1)

## Linked pathways
Glycolysis via Dihydroxyacetone phosphate

## Proteins
Phosphatidate cytidylyltransferase (Cds2, G3V8W2); Phosphatidylglycerophosphatase and protein-tyrosine phosphatase 1 (Ptpmt1, G3V7B6); CDP-diacylglycerol--glycerol-3-phosphate 3-phosphatidyltransferase (Pgs1, D4A5W8); Cardiolipin synthase (CMP-forming) (Crls1, Q5U2V5); Glycerol-3-phosphate dehydrogenase [NAD(+)] (Gpd1l, D3ZAP9); Glycerol-3-phosphate acyltransferase 2, mitochondrial (Gpat2, D3ZI76); 1-acylglycerol-3-phosphate O-acyltransferase 1

## Metabolites
CDP-DG(22:5(4Z,7Z,10Z,13Z,16Z)/22:5(4Z,7Z,10Z,13Z,16Z)); CDP-DG(22:6(4Z,7Z,10Z,13Z,16Z,19Z)/18:0); CL(22:5(4Z,7Z,10Z,13Z,16Z)/22:5(4Z,7Z,10Z,13Z,16Z)/22:6(4Z,7Z,10Z,13Z,16Z,19Z)/18:0); Coenzyme A; Cytidine monophosphate; Cytidine triphosphate; Dihydroxyacetone phosphate; Glycerol 3-phosphate; Hydrogen Ion; LPA(22:5(4Z,7Z,10Z,13Z,16Z)/0:0); NAD; NADH; Osbondoyl-CoA; PA(22:5(4Z,7Z,10Z,13Z,16Z)/22:5(4Z,7Z,10Z,13Z,16Z)); PG(22:5(4Z,7Z,10Z,13Z,16Z)/22:5(4Z,7Z,10Z,13Z,16Z)); PGP(22:5(4Z,7Z,10Z,13Z,16Z)/22:5(4Z,7Z,10Z,13Z,16Z)); Phosphate; Pyrophosphate; Water